One subsystem of SRR22360819_bin.20 (ParkinsonLab/Chicken_microbiome), a genome-scale metabolic model of an organism or community that the file does not name: 4 reactions and 5 genes.

1. ATP:acetate phosphotransferase, EC 2.7.2.1
   ATP + Acetate <-> ADP + Acetylphosphate  (cytosol)
   Genes: k141_183027_951_2141 or k141_74453_228_1418 or k141_87616_992_1903

2. Formate:tetrahydrofolate ligase (ADP-forming), EC 6.3.4.3
   ATP + Formate + Tetrahydrofolate -> Phosphate + ADP + 10-Formyltetrahydrofolate  (cytosol)
   Genes: k141_35341_3_1286

3. 5,10-Methenyltetrahydrofolate 5-hydrolase(decyclizing), EC 3.5.4.9
   H2O + 5-10-Methenyltetrahydrofolate <-> H+ + 10-Formyltetrahydrofolate  (cytosol)
   Genes: k141_35341_1307_2134

4. 5,10-methylenetetrahydrofolate:NADP+ oxidoreductase, EC 1.5.1.5
   NADP + 5-10-Methylenetetrahydrofolate <-> NADPH + 5-10-Methenyltetrahydrofolate  (cytosol)
   Genes: k141_35341_1307_2134

Genes: k141_183027_951_2141, k141_74453_228_1418, k141_87616_992_1903, k141_35341_3_1286, k141_35341_1307_2134

Subsystem: reductive glycine pathway of autotrophic CO2 fixation